Sulfur relay system - Hydrogenophaga sp. PBC
KEGG pathway hyb04122
Organism: Hydrogenophaga sp. PBC (Prokaryotes > Bacteria > Betaproteobacteria > Hydrogenophaga)
The steps and any description are KEGG's general ones. This genome's genes are matched to them by orthology.
Class: Genetic Information Processing > Folding, sorting and degradation

## Interactions and regulation (reference wiring, genes placed by orthology)
  Key: -> activation, -| inhibition, => induced expression, =| repressed expression, --- binding, -+- dissociation, ..> indirect effect, -/- lost interaction, ... state change.
  Q5W_13375 [iscS] -> Q5W_07030 [TST]/Q5W_05190 [TST]/Q5W_21960 [TST]
  Q5W_13375 [iscS] -> Q5W_15810 [tusA]
  Q5W_08690 [moaD] --- Q5W_16505 [moeB]
  Q5W_08690 [moaD] -> Q5W_08695 [MOCS2B]
  Q5W_13375 [iscS] -> Q5W_16505 [moeB]

## Genes
  Q5W_13375: IscS subfamily cysteine desulfurase [K04487; EC 2.8.1.7]
  Q5W_07030: 3-mercaptopyruvate sulfurtransferase [K01011; EC 2.8.1.1, 2.8.1.2]
  Q5W_05190: 3-mercaptopyruvate sulfurtransferase [K01011; EC 2.8.1.1, 2.8.1.2]
  Q5W_21960: thiosulfate sulfurtransferase [K01011; EC 2.8.1.1, 2.8.1.2]
  Q5W_15810: hypothetical protein [K04085; EC 2.8.1.-]
  Q5W_24135: tRNA 2-thiouridine(34) synthase MnmA [K00566; EC 2.8.1.13]
  Q5W_08695: molybdenum cofactor biosynthesis protein MoaE [K03635; EC 2.8.1.12]
  Q5W_08050: cyclic pyranopterin phosphate synthase [K03639; EC 4.1.99.22]
  Q5W_08690: molybdopterin synthase sulfur carrier subunit [K03636]
  Q5W_16505: molybdopterin biosynthesis protein MoeB [K21029; EC 2.7.7.80]
  Q5W_19235: molybdenum cofactor biosynthesis protein C [K03637; EC 4.6.1.17]
  Q5W_13745: molybdopterin adenylyltransferase [K03831; EC 2.7.7.75]
  Q5W_03420: thiamine biosynthesis protein ThiS [K03154]
